A KEGG organism pathway
Organism: Escherichia coli O9 HS (commensal) (Prokaryotes > Bacteria > Enterobacteria > Escherichia)
The steps and any description are KEGG's general ones. This genome's genes are matched to them by orthology.

Genes:
- ddpX (EcHS_A1573): D-alanyl-D-alanine dipeptidase [K08641; EC 3.4.13.22]
- ddlA (EcHS_A0447): D-alanine--D-alanine ligase A [K01921; EC 6.3.2.4]
- ddlB (EcHS_A0098): D-alanine--D-alanine ligase B [K01921; EC 6.3.2.4]
- alr2 (EcHS_A4293): alanine racemase [K01775; EC 5.1.1.1]
- alr1 (EcHS_A1293): alanine racemase [K01775; EC 5.1.1.1]
- murF (EcHS_A0092): UDP-N-acetylmuramoyl-tripeptide--D-alanyl-D-alanine ligase [K01929; EC 6.3.2.10]
- mraY (EcHS_A0093): phospho-N-acetylmuramoyl-pentapeptide-transferase [K01000; EC 2.7.8.13]
- murG (EcHS_A0096): undecaprenyldiphospho-muramoylpentapeptide beta-N-acetylglucosaminyltransferase [K02563; EC 2.4.1.227]

This pathway is Vancomycin resistance - Escherichia coli O9 HS (commensal).
KEGG pathway ecx01502
Class: Human Diseases > Drug resistance: antimicrobial
